Xylene degradation in Enterococcus sp. HSIEG1
Subsystem of 1316414.3 (emmamglass/PATHGENN), a genome-scale metabolic model of Enterococcus sp. HSIEG1. It holds 3 reactions and 5 genes.
The model file names no subsystems; reactions are grouped by the subsystem or pathway that their identifiers have in BiGG, VMH, KEGG or MetaCyc, so a group may be only a fragment of its pathway.
Identifiers like eav:EH197_22985 are KEGG genes, often of other species, which seem to stand in for this genome's matching genes.

1. 4-Methylcatechol:oxygen 2,3-oxidoreductase(decyclizing), EC 1.13.11.2
   4-Methylcatechol + O2 => 2-Hydroxy-5-methyl-cis,cis-muconic semialdehyde + H+  (cytosol)
   Genes: eav:EH197_22985 or ega:AL523_11745 or laca:LAC1533_0567 or ecas:ECBG_01523

2. 3-Methylcatechol:oxygen 2,3-oxidoreductase(decyclizing), EC 1.13.11.2
   3-Methylcatechol + O2 => 2-Hydroxy-6-oxo-hept-2,4-dienoate + H+  (cytosol)
   Genes: eav:EH197_22985 or ega:AL523_11745 or laca:LAC1533_0567 or ecas:ECBG_01523

3. 2-Hydroxy-5-Methyl-Cis,Cis-Muconate 2-Oxo-5-Methyl-Cis-Muconate Isomerase, EC 5.3.2.-
   2-Hydroxy-5-methyl-cis,cis-muconate <=> 2-Oxo-5-methyl-cis-muconate  (cytosol)
   Genes: ecas:ECBG_00786